Reactions with no subsystem in an organism or community that the file does not name (part 2 of 2)
Subsystem of bin36_IDBA_re-assembly_contigs.fa_assembly.RAST.mdl (vicru93/Community-scale-metabolic-modelling-in-AD), a genome-scale metabolic model of an organism or community that the file does not name. It holds 79 reactions and 184 genes.

22. 10-Formyltetrahydrofolate:L-glutamate ligase (ADP-forming) (rxn01210_c0), EC 6.3.2.12, 6.3.2.17
   ATP + L-Glutamate + 10-Formyltetrahydrofolate → ADP + Phosphate + H+ + 10-Formyl-THF-L-glutamate  (cytosol)
   Genes: bin36_IDBA_re-assembly_contigs.fa_assembly.RAST.CDS.1235

23. aminopeptidase (rxn12633_c0), EC 3.4.13.18
   H2O + ala-L-asp-L ⇌ L-Alanine + L-Aspartate  (cytosol)
   Genes: (bin36_IDBA_re-assembly_contigs.fa_assembly.RAST.CDS.781_mRNA and bin36_IDBA_re-assembly_contigs.fa_assembly.RAST.CDS.1884_mRNA and bin36_IDBA_re-assembly_contigs.fa_assembly.RAST.CDS.2154_mRNA and bin36_IDBA_re-assembly_contigs.fa_assembly.RAST.CDS.2154 and bin36_IDBA_re-assembly_contigs.fa_assembly.RAST.CDS.1740_mRNA and bin36_IDBA_re-assembly_contigs.fa_assembly.RAST.CDS.1809_mRNA and bin36_IDBA_re-assembly_contigs.fa_assembly.RAST.CDS.781 and bin36_IDBA_re-assembly_contigs.fa_assembly.RAST.CDS.1813 and bin36_IDBA_re-assembly_contigs.fa_assembly.RAST.CDS.1809 and bin36_IDBA_re-assembly_contigs.fa_assembly.RAST.CDS.1813_mRNA and bin36_IDBA_re-assembly_contigs.fa_assembly.RAST.CDS.1884 and bin36_IDBA_re-assembly_contigs.fa_assembly.RAST.CDS.1740) or (bin36_IDBA_re-assembly_contigs.fa_assembly.RAST.CDS.2070 and bin36_IDBA_re-assembly_contigs.fa_assembly.RAST.CDS.2070_mRNA) or (bin36_IDBA_re-assembly_contigs.fa_assembly.RAST.CDS.227 and bin36_IDBA_re-assembly_contigs.fa_assembly.RAST.CDS.227_mRNA) or bin36_IDBA_re-assembly_contigs.fa_assembly.RAST.CDS.1321 or bin36_IDBA_re-assembly_contigs.fa_assembly.RAST.CDS.1321

24. aminopeptidase (rxn12642_c0), EC 3.4.13.18
   H2O + Ala-His ⇌ L-Alanine + L-Histidine  (cytosol)
   Genes: (bin36_IDBA_re-assembly_contigs.fa_assembly.RAST.CDS.781_mRNA and bin36_IDBA_re-assembly_contigs.fa_assembly.RAST.CDS.1884_mRNA and bin36_IDBA_re-assembly_contigs.fa_assembly.RAST.CDS.2154_mRNA and bin36_IDBA_re-assembly_contigs.fa_assembly.RAST.CDS.2154 and bin36_IDBA_re-assembly_contigs.fa_assembly.RAST.CDS.1740_mRNA and bin36_IDBA_re-assembly_contigs.fa_assembly.RAST.CDS.1809_mRNA and bin36_IDBA_re-assembly_contigs.fa_assembly.RAST.CDS.781 and bin36_IDBA_re-assembly_contigs.fa_assembly.RAST.CDS.1813 and bin36_IDBA_re-assembly_contigs.fa_assembly.RAST.CDS.1809 and bin36_IDBA_re-assembly_contigs.fa_assembly.RAST.CDS.1813_mRNA and bin36_IDBA_re-assembly_contigs.fa_assembly.RAST.CDS.1884 and bin36_IDBA_re-assembly_contigs.fa_assembly.RAST.CDS.1740) or (bin36_IDBA_re-assembly_contigs.fa_assembly.RAST.CDS.2070 and bin36_IDBA_re-assembly_contigs.fa_assembly.RAST.CDS.2070_mRNA) or (bin36_IDBA_re-assembly_contigs.fa_assembly.RAST.CDS.227 and bin36_IDBA_re-assembly_contigs.fa_assembly.RAST.CDS.227_mRNA) or bin36_IDBA_re-assembly_contigs.fa_assembly.RAST.CDS.1321 or bin36_IDBA_re-assembly_contigs.fa_assembly.RAST.CDS.1321

25. (S)-Malate:oxygen oxidoreductase (rxn00264_c0), EC 1.1.3.3
   O2 + L-Malate → H2O2 + Oxaloacetate  (cytosol)
   Genes: bin36_IDBA_re-assembly_contigs.fa_assembly.RAST.CDS.784_mRNA and bin36_IDBA_re-assembly_contigs.fa_assembly.RAST.CDS.784

26. NAD kinase (dTTP) (rxn10060_c0), EC 2.7.1.23
   NAD + TTP → NADP + H+ + dTDP  (cytosol)
   Genes: bin36_IDBA_re-assembly_contigs.fa_assembly.RAST.CDS.1370 and bin36_IDBA_re-assembly_contigs.fa_assembly.RAST.CDS.1370_mRNA

27. methionyl aminopeptidase (rxn12638_c0)
   H2O + gly-pro-L → Glycine + L-Proline  (cytosol)
   Genes: (bin36_IDBA_re-assembly_contigs.fa_assembly.RAST.CDS.781_mRNA and bin36_IDBA_re-assembly_contigs.fa_assembly.RAST.CDS.1884_mRNA and bin36_IDBA_re-assembly_contigs.fa_assembly.RAST.CDS.2154_mRNA and bin36_IDBA_re-assembly_contigs.fa_assembly.RAST.CDS.2154 and bin36_IDBA_re-assembly_contigs.fa_assembly.RAST.CDS.1740_mRNA and bin36_IDBA_re-assembly_contigs.fa_assembly.RAST.CDS.1809_mRNA and bin36_IDBA_re-assembly_contigs.fa_assembly.RAST.CDS.781 and bin36_IDBA_re-assembly_contigs.fa_assembly.RAST.CDS.1813 and bin36_IDBA_re-assembly_contigs.fa_assembly.RAST.CDS.1809 and bin36_IDBA_re-assembly_contigs.fa_assembly.RAST.CDS.1813_mRNA and bin36_IDBA_re-assembly_contigs.fa_assembly.RAST.CDS.1884 and bin36_IDBA_re-assembly_contigs.fa_assembly.RAST.CDS.1740) or (bin36_IDBA_re-assembly_contigs.fa_assembly.RAST.CDS.2070 and bin36_IDBA_re-assembly_contigs.fa_assembly.RAST.CDS.2070_mRNA) or (bin36_IDBA_re-assembly_contigs.fa_assembly.RAST.CDS.227 and bin36_IDBA_re-assembly_contigs.fa_assembly.RAST.CDS.227_mRNA) or bin36_IDBA_re-assembly_contigs.fa_assembly.RAST.CDS.1321 or bin36_IDBA_re-assembly_contigs.fa_assembly.RAST.CDS.1321

28. proline oxidase (rxn13741_c0), EC 1.5.1.2
   L-Proline + Ubiquinone-8 → H+ + 1-Pyrroline-5-carboxylate + Ubiquinol-8  (cytosol)
   Genes: bin36_IDBA_re-assembly_contigs.fa_assembly.RAST.CDS.1760 and bin36_IDBA_re-assembly_contigs.fa_assembly.RAST.CDS.792 and bin36_IDBA_re-assembly_contigs.fa_assembly.RAST.CDS.2090

29. FACOAL150(anteiso) (rxn05248_c0), EC 6.2.1.3
   ATP + CoA + fa4 → PPi + AMP + fa4coa  (cytosol)
   Genes: bin36_IDBA_re-assembly_contigs.fa_assembly.RAST.CDS.1710 and bin36_IDBA_re-assembly_contigs.fa_assembly.RAST.CDS.1710_mRNA and bin36_IDBA_re-assembly_contigs.fa_assembly.RAST.CDS.892

30. isotetradecanoyl-phosphatidate cytidylyltransferase (rxn10222_c0), EC 2.7.7.41
   CTP + 1,2-diisotetradecanoyl-sn-glycerol 3-phosphate → PPi + H+ + CDP-1,2-diisotetradecanoylglycerol  (cytosol)
   Genes: bin36_IDBA_re-assembly_contigs.fa_assembly.RAST.CDS.1595_mRNA and bin36_IDBA_re-assembly_contigs.fa_assembly.RAST.CDS.1595

31. aldehyde dehydrogenase (aminoacetaldehyde, NAD) (rxn05735_c0)
   H2O + NAD + Aminoacetaldehyde → NADH + Glycine + 2 H+  (cytosol)
   Genes: bin36_IDBA_re-assembly_contigs.fa_assembly.RAST.CDS.1405 and bin36_IDBA_re-assembly_contigs.fa_assembly.RAST.CDS.218 and bin36_IDBA_re-assembly_contigs.fa_assembly.RAST.CDS.1003 and bin36_IDBA_re-assembly_contigs.fa_assembly.RAST.CDS.1003_mRNA and bin36_IDBA_re-assembly_contigs.fa_assembly.RAST.CDS.361 and bin36_IDBA_re-assembly_contigs.fa_assembly.RAST.CDS.361_mRNA and bin36_IDBA_re-assembly_contigs.fa_assembly.RAST.CDS.218_mRNA and bin36_IDBA_re-assembly_contigs.fa_assembly.RAST.CDS.1405_mRNA

32. aminopeptidase (rxn12643_c0), EC 3.4.13.18
   H2O + Ala-Leu → L-Alanine + L-Leucine  (cytosol)
   Genes: (bin36_IDBA_re-assembly_contigs.fa_assembly.RAST.CDS.781_mRNA and bin36_IDBA_re-assembly_contigs.fa_assembly.RAST.CDS.1884_mRNA and bin36_IDBA_re-assembly_contigs.fa_assembly.RAST.CDS.2154_mRNA and bin36_IDBA_re-assembly_contigs.fa_assembly.RAST.CDS.2154 and bin36_IDBA_re-assembly_contigs.fa_assembly.RAST.CDS.1740_mRNA and bin36_IDBA_re-assembly_contigs.fa_assembly.RAST.CDS.1809_mRNA and bin36_IDBA_re-assembly_contigs.fa_assembly.RAST.CDS.781 and bin36_IDBA_re-assembly_contigs.fa_assembly.RAST.CDS.1813 and bin36_IDBA_re-assembly_contigs.fa_assembly.RAST.CDS.1809 and bin36_IDBA_re-assembly_contigs.fa_assembly.RAST.CDS.1813_mRNA and bin36_IDBA_re-assembly_contigs.fa_assembly.RAST.CDS.1884 and bin36_IDBA_re-assembly_contigs.fa_assembly.RAST.CDS.1740) or (bin36_IDBA_re-assembly_contigs.fa_assembly.RAST.CDS.2070 and bin36_IDBA_re-assembly_contigs.fa_assembly.RAST.CDS.2070_mRNA) or (bin36_IDBA_re-assembly_contigs.fa_assembly.RAST.CDS.227 and bin36_IDBA_re-assembly_contigs.fa_assembly.RAST.CDS.227_mRNA) or bin36_IDBA_re-assembly_contigs.fa_assembly.RAST.CDS.1321 or bin36_IDBA_re-assembly_contigs.fa_assembly.RAST.CDS.1321

33. FACOAL170(anteiso) (rxn05251_c0), EC 6.2.1.3
   ATP + CoA + fa12 → PPi + AMP + fa12coa  (cytosol)
   Genes: bin36_IDBA_re-assembly_contigs.fa_assembly.RAST.CDS.1710 and bin36_IDBA_re-assembly_contigs.fa_assembly.RAST.CDS.1710_mRNA and bin36_IDBA_re-assembly_contigs.fa_assembly.RAST.CDS.892

34. dTDP-6-deoxy-L-mannose:NADP+ 4-oxidoreductase (rxn03269_c0), EC 1.1.1.133
   NADP + GDP-L-rhamnose ⇌ NADPH + H+ + GDP-4-oxo-L-rhamnose  (cytosol)
   Genes: bin36_IDBA_re-assembly_contigs.fa_assembly.RAST.CDS.915 and bin36_IDBA_re-assembly_contigs.fa_assembly.RAST.CDS.915_mRNA

35. Octodecanoyl-ACP:NADP+ oxidoreductase (A-specific) (rxn05463_c0), EC 1.3.1.0
   NADPH + H+ + trans-Octodec-2-enoyl-ACP → NADP + Octodecanoyl-ACP  (cytosol)
   Genes: bin36_IDBA_re-assembly_contigs.fa_assembly.RAST.CDS.442

36. anteisopentadecanoyl-phosphatidate cytidylyltransferase (rxn10224_c0), EC 2.7.7.41
   CTP + 1,2-dianteisopentadecanoyl-sn-glycerol 3-phosphate → PPi + H+ + CDP-1,2-dianteisopentadecanoylglycerol  (cytosol)
   Genes: bin36_IDBA_re-assembly_contigs.fa_assembly.RAST.CDS.1595_mRNA and bin36_IDBA_re-assembly_contigs.fa_assembly.RAST.CDS.1595

37. NADH:hydrogen-peroxide oxidoreductase (rxn00066_c0), EC 1.11.1.1
   NADH + H2O2 + H+ → 2 H2O + NAD  (cytosol)
   Genes: bin36_IDBA_re-assembly_contigs.fa_assembly.RAST.CDS.1459 and bin36_IDBA_re-assembly_contigs.fa_assembly.RAST.CDS.1459_mRNA

38. anteisoheptadecanoyl-phosphatidate cytidylyltransferase (rxn10221_c0), EC 2.7.7.41
   CTP + 1,2-dianteisoheptadecanoyl-sn-glycerol 3-phosphate → PPi + H+ + CDP-1,2-dianteisoheptadecanoylglycerol  (cytosol)
   Genes: bin36_IDBA_re-assembly_contigs.fa_assembly.RAST.CDS.1595_mRNA and bin36_IDBA_re-assembly_contigs.fa_assembly.RAST.CDS.1595

39. 3-Oxooctodecanoyl-ACP:malonyl-[acyl-carrier-protein] C-acyltransferase (decarboxylating) (rxn05460_c0), EC 2.3.1.0
   hexadecanoyl-acp + Malonyl-acyl-carrierprotein- → CO2 + ACP + 3-Oxooctodecanoyl-ACP  (cytosol)
   Genes: bin36_IDBA_re-assembly_contigs.fa_assembly.RAST.CDS.442

40. 3-Hydroxyoctodecanoyl-ACP:NADP+ oxidoreductase (rxn05461_c0), EC 1.1.1.0
   NADPH + H+ + 3-Oxooctodecanoyl-ACP ⇌ NADP + 3-Hydroxyoctodecanoyl-ACP  (cytosol)
   Genes: bin36_IDBA_re-assembly_contigs.fa_assembly.RAST.CDS.442

41. DNA synthesis (rxn05294_c0)
   0.516638 dATP + 0.516638 dGTP + 0.516638 dCTP + 0.516638 TTP → DNA + 2.06655 PPi  (cytosol)
   Genes: bin36_IDBA_re-assembly_contigs.fa_assembly.RAST.CDS.1979_mRNA and bin36_IDBA_re-assembly_contigs.fa_assembly.RAST.CDS.372_mRNA and bin36_IDBA_re-assembly_contigs.fa_assembly.RAST.CDS.2002 and bin36_IDBA_re-assembly_contigs.fa_assembly.RAST.CDS.1859 and bin36_IDBA_re-assembly_contigs.fa_assembly.RAST.CDS.309 and bin36_IDBA_re-assembly_contigs.fa_assembly.RAST.CDS.862_mRNA and bin36_IDBA_re-assembly_contigs.fa_assembly.RAST.CDS.637_mRNA and bin36_IDBA_re-assembly_contigs.fa_assembly.RAST.CDS.637 and bin36_IDBA_re-assembly_contigs.fa_assembly.RAST.CDS.1289_mRNA and bin36_IDBA_re-assembly_contigs.fa_assembly.RAST.CDS.136_mRNA and bin36_IDBA_re-assembly_contigs.fa_assembly.RAST.CDS.1770_mRNA and bin36_IDBA_re-assembly_contigs.fa_assembly.RAST.CDS.1934_mRNA and bin36_IDBA_re-assembly_contigs.fa_assembly.RAST.CDS.1217 and bin36_IDBA_re-assembly_contigs.fa_assembly.RAST.CDS.971 and bin36_IDBA_re-assembly_contigs.fa_assembly.RAST.CDS.2002_mRNA and bin36_IDBA_re-assembly_contigs.fa_assembly.RAST.CDS.1217_mRNA and bin36_IDBA_re-assembly_contigs.fa_assembly.RAST.CDS.1289 and bin36_IDBA_re-assembly_contigs.fa_assembly.RAST.CDS.1859_mRNA and bin36_IDBA_re-assembly_contigs.fa_assembly.RAST.CDS.1931_mRNA and bin36_IDBA_re-assembly_contigs.fa_assembly.RAST.CDS.136 and bin36_IDBA_re-assembly_contigs.fa_assembly.RAST.CDS.862 and bin36_IDBA_re-assembly_contigs.fa_assembly.RAST.CDS.1931 and bin36_IDBA_re-assembly_contigs.fa_assembly.RAST.CDS.1934 and bin36_IDBA_re-assembly_contigs.fa_assembly.RAST.CDS.372 and bin36_IDBA_re-assembly_contigs.fa_assembly.RAST.CDS.971_mRNA and bin36_IDBA_re-assembly_contigs.fa_assembly.RAST.CDS.309_mRNA and bin36_IDBA_re-assembly_contigs.fa_assembly.RAST.CDS.1770 and bin36_IDBA_re-assembly_contigs.fa_assembly.RAST.CDS.1979

42. FACOAL140(ISO) (rxn05247_c0), EC 6.2.1.3
   ATP + CoA + fa1 → PPi + AMP + fa1coa  (cytosol)
   Genes: bin36_IDBA_re-assembly_contigs.fa_assembly.RAST.CDS.1710 and bin36_IDBA_re-assembly_contigs.fa_assembly.RAST.CDS.1710_mRNA and bin36_IDBA_re-assembly_contigs.fa_assembly.RAST.CDS.892

43. peptide-methionine:thioredoxin-disulfide S-oxidoreductase (rxn07438_c0), EC 1.8.4.12
   H2O + trdox + Peptide-L-methionine ⇌ trdrd + Peptide-L-methionine (R)-S-oxide  (cytosol)
   Genes: bin36_IDBA_re-assembly_contigs.fa_assembly.RAST.CDS.806 and bin36_IDBA_re-assembly_contigs.fa_assembly.RAST.CDS.806_mRNA

44. 4a-hydroxytetrahydrobiopterin hydro-lyase (rxn03236_c0), EC 4.2.1.96
   4a-Hydroxytetrahydrobiopterin ⇌ H2O + Dihydrobiopterin  (cytosol)
   Genes: bin36_IDBA_re-assembly_contigs.fa_assembly.RAST.CDS.1421 and bin36_IDBA_re-assembly_contigs.fa_assembly.RAST.CDS.1774_mRNA and bin36_IDBA_re-assembly_contigs.fa_assembly.RAST.CDS.1774 and bin36_IDBA_re-assembly_contigs.fa_assembly.RAST.CDS.1421_mRNA

45. FACOAL170(ISO) (rxn05252_c0), EC 6.2.1.3
   ATP + CoA + fa11 → PPi + AMP + fa11coa  (cytosol)
   Genes: bin36_IDBA_re-assembly_contigs.fa_assembly.RAST.CDS.1710 and bin36_IDBA_re-assembly_contigs.fa_assembly.RAST.CDS.1710_mRNA and bin36_IDBA_re-assembly_contigs.fa_assembly.RAST.CDS.892

46. FACOAL150(ISO) (rxn05249_c0), EC 6.2.1.3
   ATP + CoA + fa3 → PPi + AMP + fa3coa  (cytosol)
   Genes: bin36_IDBA_re-assembly_contigs.fa_assembly.RAST.CDS.1710 and bin36_IDBA_re-assembly_contigs.fa_assembly.RAST.CDS.1710_mRNA and bin36_IDBA_re-assembly_contigs.fa_assembly.RAST.CDS.892

47. isopentadecanoyl-phosphatidate cytidylyltransferase (rxn10223_c0), EC 2.7.7.41
   CTP + 1,2-diisopentadecanoyl-sn-glycerol 3-phosphate → PPi + H+ + CDP-1,2-diisopentadecanoylglycerol  (cytosol)
   Genes: bin36_IDBA_re-assembly_contigs.fa_assembly.RAST.CDS.1595_mRNA and bin36_IDBA_re-assembly_contigs.fa_assembly.RAST.CDS.1595

48. mRNA synthesis (rxn05295_c0)
   0.524959 ATP + 0.647183 GTP + 0.398729 CTP + 0.430787 UTP → mRNA + 2.00166 PPi  (cytosol)
   Genes: bin36_IDBA_re-assembly_contigs.fa_assembly.RAST.CDS.1849 and bin36_IDBA_re-assembly_contigs.fa_assembly.RAST.CDS.67_mRNA and bin36_IDBA_re-assembly_contigs.fa_assembly.RAST.CDS.768_mRNA and bin36_IDBA_re-assembly_contigs.fa_assembly.RAST.CDS.1849_mRNA and bin36_IDBA_re-assembly_contigs.fa_assembly.RAST.CDS.67 and bin36_IDBA_re-assembly_contigs.fa_assembly.RAST.CDS.768

49. protein-dithiol:NADP+ oxidoreductase (rxn06526_c0), EC 1.8.1.8
   NADP + Protein dithiol ⇌ NADPH + H+ + Protein disulfide  (cytosol)
   Genes: bin36_IDBA_re-assembly_contigs.fa_assembly.RAST.CDS.745 and bin36_IDBA_re-assembly_contigs.fa_assembly.RAST.CDS.939 and bin36_IDBA_re-assembly_contigs.fa_assembly.RAST.CDS.1744 and bin36_IDBA_re-assembly_contigs.fa_assembly.RAST.CDS.745_mRNA and bin36_IDBA_re-assembly_contigs.fa_assembly.RAST.CDS.939_mRNA and bin36_IDBA_re-assembly_contigs.fa_assembly.RAST.CDS.177 and bin36_IDBA_re-assembly_contigs.fa_assembly.RAST.CDS.1744_mRNA and bin36_IDBA_re-assembly_contigs.fa_assembly.RAST.CDS.510_mRNA and bin36_IDBA_re-assembly_contigs.fa_assembly.RAST.CDS.177_mRNA and bin36_IDBA_re-assembly_contigs.fa_assembly.RAST.CDS.510

50. Cystathionine L-homocysteine-lyase (deaminating) (rxn00950_c0), EC 4.4.1.8
   H2O + Cystathionine → NH3 + Pyruvate + Homocysteine  (cytosol)
   Genes: bin36_IDBA_re-assembly_contigs.fa_assembly.RAST.CDS.632_mRNA and bin36_IDBA_re-assembly_contigs.fa_assembly.RAST.CDS.632

51. UTP:pyruvate 2-O-phosphotransferase (rxn00460_c0), EC 2.7.1.40
   Pyruvate + UTP → UDP + Phosphoenolpyruvate + H+  (cytosol)
   Genes: bin36_IDBA_re-assembly_contigs.fa_assembly.RAST.CDS.1216_mRNA and bin36_IDBA_re-assembly_contigs.fa_assembly.RAST.CDS.1216

52. CTP:pyruvate 2-O-phosphotransferase (rxn00411_c0), EC 2.7.1.40
   Pyruvate + CTP → Phosphoenolpyruvate + H+ + CDP  (cytosol)
   Genes: bin36_IDBA_re-assembly_contigs.fa_assembly.RAST.CDS.1216_mRNA and bin36_IDBA_re-assembly_contigs.fa_assembly.RAST.CDS.1216

53. isoheptadecanoyl-phosphatidate cytidylyltransferase (rxn10220_c0), EC 2.7.7.41
   CTP + 1,2-diisoheptadecanoyl-sn-glycerol 3-phosphate → PPi + H+ + CDP-1,2-diisoheptadecanoylglycerol  (cytosol)
   Genes: bin36_IDBA_re-assembly_contigs.fa_assembly.RAST.CDS.1595_mRNA and bin36_IDBA_re-assembly_contigs.fa_assembly.RAST.CDS.1595

54. trans,trans,cis-geranylgeranyl-diphosphate:isopentenyl-diphosphategeranylgeranylcistransferase (rxn14061_c0), EC 2.5.1.31, 2.5.1.-
   Isopentenyldiphosphate + trans,trans,cis-Geranylgeranyl diphosphate → PPi + H+ + ditrans,dicis-Pentaprenyl diphosphate  (cytosol)
   Genes: bin36_IDBA_re-assembly_contigs.fa_assembly.RAST.CDS.1596 and bin36_IDBA_re-assembly_contigs.fa_assembly.RAST.CDS.1596_mRNA

55. ditrans,dicis-pentaprenyl-diphosphate:isopentenyl-diphosphatepentaprenylcistransferase (rxn14333_c0), EC 2.5.1.31, 2.5.1.-
   Isopentenyldiphosphate + ditrans,dicis-Pentaprenyl diphosphate → PPi + H+ + ditrans,tricis-Hexaprenyl diphosphate  (cytosol)
   Genes: bin36_IDBA_re-assembly_contigs.fa_assembly.RAST.CDS.1596 and bin36_IDBA_re-assembly_contigs.fa_assembly.RAST.CDS.1596_mRNA

56. ditrans,tricis-hexaprenyl-diphosphate:isopentenyl-diphosphatehexaprenylcistransferase (rxn14334_c0), EC 2.5.1.31, 2.5.1.-
   Isopentenyldiphosphate + ditrans,tricis-Hexaprenyl diphosphate → PPi + H+ + ditrans,tetracis-Heptaprenyl diphosphate  (cytosol)
   Genes: bin36_IDBA_re-assembly_contigs.fa_assembly.RAST.CDS.1596 and bin36_IDBA_re-assembly_contigs.fa_assembly.RAST.CDS.1596_mRNA

57. ditrans,tetracis-heptaprenyl-diphosphate:isopentenyl-diphosphateheptaprenylcistransferase (rxn14040_c0), EC 2.5.1.31, 2.5.1.-
   Isopentenyldiphosphate + ditrans,tetracis-Heptaprenyl diphosphate → PPi + H+ + ditrans,pentacis-Octaprenyl diphosphate  (cytosol)
   Genes: bin36_IDBA_re-assembly_contigs.fa_assembly.RAST.CDS.1596 and bin36_IDBA_re-assembly_contigs.fa_assembly.RAST.CDS.1596_mRNA

58. ditrans,pentacis-octaprenyl-diphosphate:isopentenyl-diphosphateoctaprenylcistransferase (rxn14011_c0), EC 2.5.1.31, 2.5.1.-
   Isopentenyldiphosphate + ditrans,pentacis-Octaprenyl diphosphate → PPi + H+ + ditrans,hexacis-Nonaprenyl diphosphate  (cytosol)
   Genes: bin36_IDBA_re-assembly_contigs.fa_assembly.RAST.CDS.1596 and bin36_IDBA_re-assembly_contigs.fa_assembly.RAST.CDS.1596_mRNA

59. ditrans,hexacis-nonaprenyl-diphosphate:isopentenyl-diphosphatenonaprenylcistransferase (rxn13957_c0), EC 2.5.1.31, 2.5.1.-
   Isopentenyldiphosphate + ditrans,hexacis-Nonaprenyl diphosphate → PPi + H+ + all trans Decaprenyl diphosphate  (cytosol)
   Genes: bin36_IDBA_re-assembly_contigs.fa_assembly.RAST.CDS.1596 and bin36_IDBA_re-assembly_contigs.fa_assembly.RAST.CDS.1596_mRNA

60. di-trans,poly-cis-decaprenyl-diphosphate:isopentenyl-diphosphate undecaprenylcistransferase (rxn05030_c0), EC 2.5.1.31, 2.5.1.-
   Isopentenyldiphosphate + all trans Decaprenyl diphosphate → PPi + H+ + Bactoprenyl diphosphate  (cytosol)
   Genes: bin36_IDBA_re-assembly_contigs.fa_assembly.RAST.CDS.1596 and bin36_IDBA_re-assembly_contigs.fa_assembly.RAST.CDS.1596_mRNA

61. sul00008_c (sul00008_c0)
   L-Lactate + DsrC-disulfide-form → DsrC-L-Cysteine + Pyruvate  (cytosol)
   Genes: bin36_IDBA_re-assembly_contigs.fa_assembly.RAST.CDS.1577 and bin36_IDBA_re-assembly_contigs.fa_assembly.RAST.CDS.1976_mRNA and bin36_IDBA_re-assembly_contigs.fa_assembly.RAST.CDS.1698_mRNA and bin36_IDBA_re-assembly_contigs.fa_assembly.RAST.CDS.790 and bin36_IDBA_re-assembly_contigs.fa_assembly.RAST.CDS.1975_mRNA and bin36_IDBA_re-assembly_contigs.fa_assembly.RAST.CDS.1577_mRNA and bin36_IDBA_re-assembly_contigs.fa_assembly.RAST.CDS.1975 and bin36_IDBA_re-assembly_contigs.fa_assembly.RAST.CDS.1976 and bin36_IDBA_re-assembly_contigs.fa_assembly.RAST.CDS.791 and bin36_IDBA_re-assembly_contigs.fa_assembly.RAST.CDS.1698 and bin36_IDBA_re-assembly_contigs.fa_assembly.RAST.CDS.790_mRNA and bin36_IDBA_re-assembly_contigs.fa_assembly.RAST.CDS.791_mRNA

62. rxn04132 (rxn04132_c0)
   H2O + 5-Hydroxyisourate → CO2 + H+ + (R)-Allantoin  (cytosol)

63. rxn04133 (rxn04133_c0)
   H2O + 5-Hydroxyisourate → CO2 + H+ + Allantoin  (cytosol)

64. RXN-13329 (rxn23589_c0)
   NH3 + Glyoxalate → H2O + Iminoglycine  (cytosol)

65. 2-Methylpropanoyl-CoA CoA-carbonylmutase (rxn00877_c0), EC 5.4.99.13
   Butyryl-CoA → Isobutyryl-CoA  (cytosol)

66. rxn12008 (rxn12008_c0), EC 2.5.1.-
   all-trans-Heptaprenyl diphosphate + Isopentenyldiphosphate → PPi + H+ + Farnesylfarnesylgeraniol  (cytosol)

67. stearoyl-cardiolipin synthase (rxn10336_c0)
   2 Phosphatidylglycerol dioctadecanoyl → Glycerol + Stearoylcardiolipin (B. subtilis)  (cytosol)

68. TECA4S (rxn10197_c0)
   30 UDP-N-acetyl-D-galactosamine + H2O + 30 UDP-glucose → 30 UDP + 30 H+ + 30 UMP + tcam  (cytosol)

69. stearoyl-1-acylglycerol-3-phosphate O-acyltransferase (rxn10213_c0), EC 2.3.1.51
   H+ + strcoa + 1-octadecanoyl-sn-glycerol 3-phosphate → CoA + 1,2-dioctadecanoyl-sn-glycerol 3-phosphate  (cytosol)

70. stearoyl-UDP-glucosyltransferase (monoglucosyl) (rxn10282_c0)
   1,2-Diacyl-sn-glycerol dioctadecanoyl + UDP-glucose → Monoglucosyl-1,2 distearoylglycerol + UDP  (cytosol)

71. stearoyl-UDP-glucosyltransferase (diglucosyl) (rxn10273_c0)
   UDP-glucose + Monoglucosyl-1,2 distearoylglycerol → UDP + Diglucosyl-1,2 distearoylglycerol  (cytosol)

72. stearoyl-lipoteichoic acid synthesis (n=24), linked, unsubstituted (rxn10291_c0), EC 2.7.8.12
   24 CDPglycerol + Diglucosyl-1,2 distearoylglycerol → 24 CMP + 24 H+ + Stearoyllipoteichoic acid (n=24), linked, unsubstituted  (cytosol)

73. stearoyl-lipoteichoic acid synthesis (n=24), linked, N-acetylglucosamine substituted (rxn10309_c0), EC 2.7.8.-
   24 UDP-N-acetylglucosamine + Stearoyllipoteichoic acid (n=24), linked, unsubstituted → 24 UDP + Stearoyllipoteichoic acid (n=24), linked, N-acetyl-D-glucosamine  (cytosol)

74. stearoyl-lipoteichoic acid synthesis (n=24), linked, glucose substituted (rxn10300_c0), EC 2.4.1.52
   24 UDP-glucose + Stearoyllipoteichoic acid (n=24), linked, unsubstituted → 24 UDP + Stearoyllipoteichoic acid (n=24), linked, glucose substituted  (cytosol)

75. stearoyl-lipoteichoic acid synthesis (n=24), unlinked, D-alanine substituted (rxn10318_c0)
   24 ATP + 24 D-Alanine + Stearoyllipoteichoic acid (n=24), linked, unsubstituted → 24 PPi + 24 AMP + 48 H+ + Stearoyllipoteichoic acid (n=24), linked, D-alanine substituted  (cytosol)

76. diphosphate:D-fructose-6-phosphate 1-phosphotransferase (rxn00551_c0), EC 2.7.1.90
   PPi + D-fructose-6-phosphate → Phosphate + H+ + D-fructose-1,6-bisphosphate  (cytosol)

77. CDP-glycerol:poly(glycerophosphate) glycerophosphotransferase (rxn10192_c0), EC 2.7.8.12
   45 CDPglycerol + N-Acetyl-beta-D-mannosaminyl-1,4-N-acetyl-D- glucosaminyldiphosphoundecaprenol → 45 CMP + 45 H+ + Prenol-45n teichoic acid  (cytosol)

78. Poly(glycerol-phosphate) alpha-glucosyltransferase (rxn10193_c0), EC 2.4.1.52
   Prenol-45n teichoic acid + 45 UDP-glucose → 45 UDP + Prenol-45n teichoic acid-glucose substituted  (cytosol)

79. D-alanine-poly(phosphoribitol) ligase (rxn10191_c0), EC 6.1.1.13
   45 ATP + 45 D-Alanine + Prenol-45n teichoic acid → Prenol-45n teichoic acid-alanine substituted + 45 PPi + 45 AMP + 90 H+  (cytosol)